Model Exported from COBRA Toolbox (emilpaulitz/PCM): MetaCyc:heme b biosynthesis I (aerobic)
Organism: an organism or community that the file does not name
9 reactions and 7 genes.

1. coproporphyrinogen III oxidase d0, EC 1.3.3.3
   O2, oxygen + 2 H+, proton + Coproporphyrinogen_III + 0.639149 prot_G00357 => 2 H2O, water + Protoporphyrinogen_IX + 2 CO2, carbon dioxide  (chloroplast)
   Genes: ATAre_1_1G12450
   Rhea 18257, 18258; KEGG R03220; MetaNetX MNXR96880

2. protoporphyrinogen-IX:oxygen oxidoreductase, EC 1.3.3.4
   3 O2, oxygen + Protoporphyrinogen_IX + 2.22611 prot_G01028 => 3 Hydrogen peroxide + Protoporphyrin  (chloroplast)
   Genes: ATAre_1_4G11860
   Rhea 25576, 25577; KEGG R03222; MetaNetX MNXR195547

3. protoheme ferro-lyase (protoporphyrin-forming), EC 4.98.1.1
   Protoporphyrin + Fe2+ + 183.091 prot_O04921 => Heme + 2 H+, proton  (chloroplast)
   Genes: At2g30390
   Rhea 22584, 22585; KEGG R00310; MetaNetX MNXR99471

4. protoheme ferro-lyase (protoporphyrin-forming) (reversible), EC 4.98.1.1
   Heme + 2 H+, proton + 0.0271164 prot_O04921 => Protoporphyrin + Fe2+  (chloroplast)
   Genes: At2g30390
   Rhea 22584, 22585; KEGG R00310; MetaNetX MNXR99471

5. protoheme ferro-lyase (protoporphyrin-forming), EC 4.98.1.1
   Protoporphyrin + Fe2+ + 40.071 prot_P42043 => Heme + 2 H+, proton  (chloroplast)
   Genes: At5g26030
   Rhea 22584, 22585; KEGG R00310; MetaNetX MNXR99471

6. protoheme ferro-lyase (protoporphyrin-forming) (reversible), EC 4.98.1.1
   Heme + 2 H+, proton + 0.02492 prot_P42043 => Protoporphyrin + Fe2+  (chloroplast)
   Genes: At5g26030
   Rhea 22584, 22585; KEGG R00310; MetaNetX MNXR99471

7. coproporphyrinogen III oxidase d0, EC 1.3.3.3
   O2, oxygen + 2 H+, proton + Coproporphyrinogen_III + 0.593437 prot_G01162 => 2 H2O, water + Protoporphyrinogen_IX + 2 CO2, carbon dioxide  (chloroplast)
   Genes: ATAre_1_4G13480
   Rhea 18257, 18258; KEGG R03220; MetaNetX MNXR96880

8. uroporphyrinogen III decarboxylase d0, EC 4.1.1.37
   4 H+, proton + Uroporphyrinogen_III + 31.9444 prot_G00495 => Coproporphyrinogen_III + 4 CO2, carbon dioxide  (chloroplast)
   Genes: ATAre_1_2G38720
   Rhea 19865, 19866; KEGG R03197; MetaNetX MNXR105140

9. uroporphyrinogen III decarboxylase d0, EC 4.1.1.37
   4 H+, proton + Uroporphyrinogen_III + 33.8696 prot_G00819 => Coproporphyrinogen_III + 4 CO2, carbon dioxide  (chloroplast)
   Genes: ATAre_1_3G23900
   Rhea 19865, 19866; KEGG R03197; MetaNetX MNXR105140